One subsystem of blankName (saracardoso/Metabolic_Models), a genome-scale metabolic model of Homo sapiens: 24 reactions and 13 genes.

1. MAR05151
   1827 ATP + 13 glycyl-tRNA(gly) + 1828 H2O + 63 L-alanyl-tRNA(ala) + 27 L-arginyl-tRNA(arg) + 17 L-asparaginyl-tRNA(asn) + 36 L-aspartyl-tRNA(asp) + 35 L-cysteinyl-tRNA(cys) + 20 L-glutaminyl-tRNA(gln) + 62 L-glutamyl-tRNA(glu) + 16 L-histidyl-tRNA(his) + 9 L-isoleucyl-tRNA(ile) + 64 L-leucyl-tRNA(leu) + 60 L-lysyl-tRNA(lys) + 7 L-methionyl-tRNA(met) + 35 L-phenylalanyl-tRNA(phe) + 24 L-prolyl-tRNA(pro) + 28 L-seryl-tRNA(ser) + 29 L-threonyl-tRNA(thr) + 2 L-tryptophanyl-tRNA(trp) + 19 L-tyrosyl-tRNA(tyr) + 43 L-valyl-tRNA(val) => 1827 ADP + albumin + 2425 H+ + 1827 Pi + 63 tRNA(ala) + 27 tRNA(arg) + 17 tRNA(asn) + 36 tRNA(asp) + 35 tRNA(cys) + 20 tRNA(gln) + 62 tRNA(glu) + 13 tRNA(gly) + 16 tRNA(his) + 9 tRNA(ile) + 64 tRNA(leu) + 60 tRNA(lys) + 7 tRNA(met) + 35 tRNA(phe) + 24 tRNA(pro) + 28 tRNA(ser) + 29 tRNA(thr) + 2 tRNA(trp) + 19 tRNA(tyr) + 43 tRNA(val)  (cytosol)
   Genes: ALB Closed in the default model.

2. MAR05152
   1269 ATP + 16 glycyl-tRNA(gly) + 1270 H2O + 34 L-alanyl-tRNA(ala) + 16 L-arginyl-tRNA(arg) + 19 L-asparaginyl-tRNA(asn) + 25 L-aspartyl-tRNA(asp) + 3 L-cysteinyl-tRNA(cys) + 17 L-glutaminyl-tRNA(gln) + 29 L-glutamyl-tRNA(glu) + 9 L-histidyl-tRNA(his) + 20 L-isoleucyl-tRNA(ile) + 59 L-leucyl-tRNA(leu) + 26 L-lysyl-tRNA(lys) + 14 L-methionyl-tRNA(met) + 25 L-phenylalanyl-tRNA(phe) + 16 L-prolyl-tRNA(pro) + 30 L-seryl-tRNA(ser) + 29 L-threonyl-tRNA(thr) + 3 L-tryptophanyl-tRNA(trp) + 9 L-tyrosyl-tRNA(tyr) + 24 L-valyl-tRNA(val) => 1269 ADP + antichymotrypsin + 1680 H+ + 1269 Pi + 34 tRNA(ala) + 16 tRNA(arg) + 19 tRNA(asn) + 25 tRNA(asp) + 3 tRNA(cys) + 17 tRNA(gln) + 29 tRNA(glu) + 16 tRNA(gly) + 9 tRNA(his) + 20 tRNA(ile) + 59 tRNA(leu) + 26 tRNA(lys) + 14 tRNA(met) + 25 tRNA(phe) + 16 tRNA(pro) + 30 tRNA(ser) + 29 tRNA(thr) + 3 tRNA(trp) + 9 tRNA(tyr) + 24 tRNA(val)  (cytosol)
   Genes: SERPINA3 Closed in the default model.

3. MAR05153
   1254 ATP + 24 glycyl-tRNA(gly) + 1255 H2O + 26 L-alanyl-tRNA(ala) + 7 L-arginyl-tRNA(arg) + 19 L-asparaginyl-tRNA(asn) + 24 L-aspartyl-tRNA(asp) + 3 L-cysteinyl-tRNA(cys) + 18 L-glutaminyl-tRNA(gln) + 32 L-glutamyl-tRNA(glu) + 13 L-histidyl-tRNA(his) + 20 L-isoleucyl-tRNA(ile) + 51 L-leucyl-tRNA(leu) + 34 L-lysyl-tRNA(lys) + 10 L-methionyl-tRNA(met) + 27 L-phenylalanyl-tRNA(phe) + 19 L-prolyl-tRNA(pro) + 25 L-seryl-tRNA(ser) + 30 L-threonyl-tRNA(thr) + 3 L-tryptophanyl-tRNA(trp) + 6 L-tyrosyl-tRNA(tyr) + 27 L-valyl-tRNA(val) => 1254 ADP + antitrypsin + 1657 H+ + 1254 Pi + 26 tRNA(ala) + 7 tRNA(arg) + 19 tRNA(asn) + 24 tRNA(asp) + 3 tRNA(cys) + 18 tRNA(gln) + 32 tRNA(glu) + 24 tRNA(gly) + 13 tRNA(his) + 20 tRNA(ile) + 51 tRNA(leu) + 34 tRNA(lys) + 10 tRNA(met) + 27 tRNA(phe) + 19 tRNA(pro) + 25 tRNA(ser) + 30 tRNA(thr) + 3 tRNA(trp) + 6 tRNA(tyr) + 27 tRNA(val)  (cytosol)
   Genes: SERPINA1 Closed in the default model.

4. MAR05154
   13683 ATP + 207 glycyl-tRNA(gly) + 13684 H2O + 275 L-alanyl-tRNA(ala) + 150 L-arginyl-tRNA(arg) + 247 L-asparaginyl-tRNA(asn) + 233 L-aspartyl-tRNA(asp) + 25 L-cysteinyl-tRNA(cys) + 230 L-glutaminyl-tRNA(gln) + 298 L-glutamyl-tRNA(glu) + 115 L-histidyl-tRNA(his) + 285 L-isoleucyl-tRNA(ile) + 533 L-leucyl-tRNA(leu) + 357 L-lysyl-tRNA(lys) + 79 L-methionyl-tRNA(met) + 224 L-phenylalanyl-tRNA(phe) + 171 L-prolyl-tRNA(pro) + 392 L-seryl-tRNA(ser) + 300 L-threonyl-tRNA(thr) + 37 L-tryptophanyl-tRNA(trp) + 151 L-tyrosyl-tRNA(tyr) + 252 L-valyl-tRNA(val) => 13683 ADP + apoB100 + 18220 H+ + 13683 Pi + 275 tRNA(ala) + 150 tRNA(arg) + 247 tRNA(asn) + 233 tRNA(asp) + 25 tRNA(cys) + 230 tRNA(gln) + 298 tRNA(glu) + 207 tRNA(gly) + 115 tRNA(his) + 285 tRNA(ile) + 533 tRNA(leu) + 357 tRNA(lys) + 79 tRNA(met) + 224 tRNA(phe) + 171 tRNA(pro) + 392 tRNA(ser) + 300 tRNA(thr) + 37 tRNA(trp) + 151 tRNA(tyr) + 252 tRNA(val)  (cytosol)
   Genes: APOB Closed in the default model.

5. MAR05155
   372 ATP + 6 glycyl-tRNA(gly) + 373 H2O + 11 L-alanyl-tRNA(ala) + 9 L-arginyl-tRNA(arg) + L-asparaginyl-tRNA(asn) + 8 L-aspartyl-tRNA(asp) + 2 L-cysteinyl-tRNA(cys) + 7 L-glutaminyl-tRNA(gln) + 5 L-glutamyl-tRNA(glu) + L-histidyl-tRNA(his) + 4 L-isoleucyl-tRNA(ile) + 20 L-leucyl-tRNA(leu) + 4 L-lysyl-tRNA(lys) + 5 L-methionyl-tRNA(met) + 3 L-phenylalanyl-tRNA(phe) + 9 L-prolyl-tRNA(pro) + 8 L-seryl-tRNA(ser) + 6 L-threonyl-tRNA(thr) + 4 L-tyrosyl-tRNA(tyr) + 11 L-valyl-tRNA(val) => 372 ADP + apo-[ACP] + 496 H+ + 372 Pi + 11 tRNA(ala) + 9 tRNA(arg) + tRNA(asn) + 8 tRNA(asp) + 2 tRNA(cys) + 7 tRNA(gln) + 5 tRNA(glu) + 6 tRNA(gly) + tRNA(his) + 4 tRNA(ile) + 20 tRNA(leu) + 4 tRNA(lys) + 5 tRNA(met) + 3 tRNA(phe) + 9 tRNA(pro) + 8 tRNA(ser) + 6 tRNA(thr) + 4 tRNA(tyr) + 11 tRNA(val)  (cytosol) Closed in the default model.

6. MAR05156
   261 ATP + 3 glycyl-tRNA(gly) + 262 H2O + 3 L-alanyl-tRNA(ala) + L-arginyl-tRNA(arg) + L-asparaginyl-tRNA(asn) + 13 L-aspartyl-tRNA(asp) + L-cysteinyl-tRNA(cys) + 3 L-glutaminyl-tRNA(gln) + 9 L-glutamyl-tRNA(glu) + L-histidyl-tRNA(his) + 8 L-isoleucyl-tRNA(ile) + 10 L-leucyl-tRNA(leu) + 7 L-lysyl-tRNA(lys) + 5 L-methionyl-tRNA(met) + 3 L-phenylalanyl-tRNA(phe) + 5 L-prolyl-tRNA(pro) + 3 L-seryl-tRNA(ser) + L-threonyl-tRNA(thr) + 4 L-tyrosyl-tRNA(tyr) + 6 L-valyl-tRNA(val) => 261 ADP + 334 H+ + mitoApo-[ACP] + 261 Pi + 3 tRNA(ala) + tRNA(arg) + tRNA(asn) + 13 tRNA(asp) + tRNA(cys) + 3 tRNA(gln) + 9 tRNA(glu) + 3 tRNA(gly) + tRNA(his) + 8 tRNA(ile) + 10 tRNA(leu) + 7 tRNA(lys) + 5 tRNA(met) + 3 tRNA(phe) + 5 tRNA(pro) + 3 tRNA(ser) + tRNA(thr) + 4 tRNA(tyr) + 6 tRNA(val)  (cytosol) Closed in the default model.

7. MAR05157
   249 ATP + 3 glycyl-tRNA(gly) + 250 H2O + 5 L-alanyl-tRNA(ala) + 4 L-arginyl-tRNA(arg) + L-asparaginyl-tRNA(asn) + 4 L-aspartyl-tRNA(asp) + 3 L-glutaminyl-tRNA(gln) + 8 L-glutamyl-tRNA(glu) + 4 L-isoleucyl-tRNA(ile) + 12 L-leucyl-tRNA(leu) + 9 L-lysyl-tRNA(lys) + 2 L-methionyl-tRNA(met) + 4 L-phenylalanyl-tRNA(phe) + 4 L-prolyl-tRNA(pro) + 9 L-seryl-tRNA(ser) + 3 L-threonyl-tRNA(thr) + L-tryptophanyl-tRNA(trp) + 7 L-valyl-tRNA(val) => 249 ADP + apoC1 + 333 H+ + 249 Pi + 5 tRNA(ala) + 4 tRNA(arg) + tRNA(asn) + 4 tRNA(asp) + 3 tRNA(gln) + 8 tRNA(glu) + 3 tRNA(gly) + 4 tRNA(ile) + 12 tRNA(leu) + 9 tRNA(lys) + 2 tRNA(met) + 4 tRNA(phe) + 4 tRNA(pro) + 9 tRNA(ser) + 3 tRNA(thr) + tRNA(trp) + 7 tRNA(val)  (cytosol)
   Genes: APOC1 Closed in the default model.

8. MAR05158
   303 ATP + 5 glycyl-tRNA(gly) + 304 H2O + 7 L-alanyl-tRNA(ala) + 2 L-arginyl-tRNA(arg) + L-asparaginyl-tRNA(asn) + 4 L-aspartyl-tRNA(asp) + 8 L-glutaminyl-tRNA(gln) + 8 L-glutamyl-tRNA(glu) + L-isoleucyl-tRNA(ile) + 15 L-leucyl-tRNA(leu) + 6 L-lysyl-tRNA(lys) + 3 L-methionyl-tRNA(met) + 4 L-phenylalanyl-tRNA(phe) + 5 L-prolyl-tRNA(pro) + 9 L-seryl-tRNA(ser) + 10 L-threonyl-tRNA(thr) + L-tryptophanyl-tRNA(trp) + 5 L-tyrosyl-tRNA(tyr) + 7 L-valyl-tRNA(val) => 303 ADP + apoC2 + 400 H+ + 303 Pi + 7 tRNA(ala) + 2 tRNA(arg) + tRNA(asn) + 4 tRNA(asp) + 8 tRNA(gln) + 8 tRNA(glu) + 5 tRNA(gly) + tRNA(ile) + 15 tRNA(leu) + 6 tRNA(lys) + 3 tRNA(met) + 4 tRNA(phe) + 5 tRNA(pro) + 9 tRNA(ser) + 10 tRNA(thr) + tRNA(trp) + 5 tRNA(tyr) + 7 tRNA(val)  (cytosol)
   Genes: APOC2 Closed in the default model.

9. MAR05159
   297 ATP + 3 glycyl-tRNA(gly) + 298 H2O + 15 L-alanyl-tRNA(ala) + 4 L-arginyl-tRNA(arg) + 7 L-aspartyl-tRNA(asp) + 6 L-glutaminyl-tRNA(gln) + 5 L-glutamyl-tRNA(glu) + L-histidyl-tRNA(his) + 11 L-leucyl-tRNA(leu) + 6 L-lysyl-tRNA(lys) + 3 L-methionyl-tRNA(met) + 4 L-phenylalanyl-tRNA(phe) + 3 L-prolyl-tRNA(pro) + 12 L-seryl-tRNA(ser) + 5 L-threonyl-tRNA(thr) + 3 L-tryptophanyl-tRNA(trp) + 2 L-tyrosyl-tRNA(tyr) + 9 L-valyl-tRNA(val) => 297 ADP + apoC3 + 394 H+ + 297 Pi + 15 tRNA(ala) + 4 tRNA(arg) + 7 tRNA(asp) + 6 tRNA(gln) + 5 tRNA(glu) + 3 tRNA(gly) + tRNA(his) + 11 tRNA(leu) + 6 tRNA(lys) + 3 tRNA(met) + 4 tRNA(phe) + 3 tRNA(pro) + 12 tRNA(ser) + 5 tRNA(thr) + 3 tRNA(trp) + 2 tRNA(tyr) + 9 tRNA(val)  (cytosol)
   Genes: APOC3 Closed in the default model.

10. MAR05160
   8022 ATP + 262 glycyl-tRNA(gly) + 8023 H2O + 134 L-alanyl-tRNA(ala) + 134 L-arginyl-tRNA(arg) + 138 L-asparaginyl-tRNA(asn) + 176 L-aspartyl-tRNA(asp) + 48 L-cysteinyl-tRNA(cys) + 110 L-glutaminyl-tRNA(gln) + 186 L-glutamyl-tRNA(glu) + 62 L-histidyl-tRNA(his) + 104 L-isoleucyl-tRNA(ile) + 166 L-leucyl-tRNA(leu) + 154 L-lysyl-tRNA(lys) + 48 L-methionyl-tRNA(met) + 98 L-phenylalanyl-tRNA(phe) + 114 L-prolyl-tRNA(pro) + 278 L-seryl-tRNA(ser) + 182 L-threonyl-tRNA(thr) + 60 L-tryptophanyl-tRNA(trp) + 98 L-tyrosyl-tRNA(tyr) + 122 L-valyl-tRNA(val) => 8022 ADP + fibrinogen + 10622 H+ + 8022 Pi + 134 tRNA(ala) + 134 tRNA(arg) + 138 tRNA(asn) + 176 tRNA(asp) + 48 tRNA(cys) + 110 tRNA(gln) + 186 tRNA(glu) + 262 tRNA(gly) + 62 tRNA(his) + 104 tRNA(ile) + 166 tRNA(leu) + 154 tRNA(lys) + 48 tRNA(met) + 98 tRNA(phe) + 114 tRNA(pro) + 278 tRNA(ser) + 182 tRNA(thr) + 60 tRNA(trp) + 98 tRNA(tyr) + 122 tRNA(val)  (cytosol)
   Genes: FGA Closed in the default model.

11. MAR05161
   1218 ATP + 31 glycyl-tRNA(gly) + 1219 H2O + 30 L-alanyl-tRNA(ala) + 9 L-arginyl-tRNA(arg) + 21 L-asparaginyl-tRNA(asn) + 25 L-aspartyl-tRNA(asp) + 12 L-cysteinyl-tRNA(cys) + 17 L-glutaminyl-tRNA(gln) + 25 L-glutamyl-tRNA(glu) + 13 L-histidyl-tRNA(his) + 18 L-isoleucyl-tRNA(ile) + 31 L-leucyl-tRNA(leu) + 35 L-lysyl-tRNA(lys) + 5 L-methionyl-tRNA(met) + 8 L-phenylalanyl-tRNA(phe) + 21 L-prolyl-tRNA(pro) + 18 L-seryl-tRNA(ser) + 22 L-threonyl-tRNA(thr) + 8 L-tryptophanyl-tRNA(trp) + 21 L-tyrosyl-tRNA(tyr) + 36 L-valyl-tRNA(val) => 1218 ADP + 1618 H+ + haptoglobin + 1218 Pi + 30 tRNA(ala) + 9 tRNA(arg) + 21 tRNA(asn) + 25 tRNA(asp) + 12 tRNA(cys) + 17 tRNA(gln) + 25 tRNA(glu) + 31 tRNA(gly) + 13 tRNA(his) + 18 tRNA(ile) + 31 tRNA(leu) + 35 tRNA(lys) + 5 tRNA(met) + 8 tRNA(phe) + 21 tRNA(pro) + 18 tRNA(ser) + 22 tRNA(thr) + 8 tRNA(trp) + 21 tRNA(tyr) + 36 tRNA(val)  (cytosol) Closed in the default model.

12. MAR05162
   2430 ATP + 62 glycyl-tRNA(gly) + 2431 H2O + 37 L-alanyl-tRNA(ala) + 42 L-arginyl-tRNA(arg) + 40 L-asparaginyl-tRNA(asn) + 36 L-aspartyl-tRNA(asp) + 48 L-cysteinyl-tRNA(cys) + 31 L-glutaminyl-tRNA(gln) + 56 L-glutamyl-tRNA(glu) + 24 L-histidyl-tRNA(his) + 22 L-isoleucyl-tRNA(ile) + 48 L-leucyl-tRNA(leu) + 49 L-lysyl-tRNA(lys) + 11 L-methionyl-tRNA(met) + 21 L-phenylalanyl-tRNA(phe) + 69 L-prolyl-tRNA(pro) + 56 L-seryl-tRNA(ser) + 61 L-threonyl-tRNA(thr) + 19 L-tryptophanyl-tRNA(trp) + 30 L-tyrosyl-tRNA(tyr) + 48 L-valyl-tRNA(val) => 2430 ADP + 3239 H+ + 2430 Pi + plasminogen + 37 tRNA(ala) + 42 tRNA(arg) + 40 tRNA(asn) + 36 tRNA(asp) + 48 tRNA(cys) + 31 tRNA(gln) + 56 tRNA(glu) + 62 tRNA(gly) + 24 tRNA(his) + 22 tRNA(ile) + 48 tRNA(leu) + 49 tRNA(lys) + 11 tRNA(met) + 21 tRNA(phe) + 69 tRNA(pro) + 56 tRNA(ser) + 61 tRNA(thr) + 19 tRNA(trp) + 30 tRNA(tyr) + 48 tRNA(val)  (cytosol)
   Genes: PLG Closed in the default model.

13. MAR05163
   1866 ATP + 49 glycyl-tRNA(gly) + 1867 H2O + 42 L-alanyl-tRNA(ala) + 44 L-arginyl-tRNA(arg) + 25 L-asparaginyl-tRNA(asn) + 35 L-aspartyl-tRNA(asp) + 26 L-cysteinyl-tRNA(cys) + 26 L-glutaminyl-tRNA(gln) + 51 L-glutamyl-tRNA(glu) + 13 L-histidyl-tRNA(his) + 22 L-isoleucyl-tRNA(ile) + 51 L-leucyl-tRNA(leu) + 29 L-lysyl-tRNA(lys) + 9 L-methionyl-tRNA(met) + 21 L-phenylalanyl-tRNA(phe) + 33 L-prolyl-tRNA(pro) + 38 L-seryl-tRNA(ser) + 36 L-threonyl-tRNA(thr) + 14 L-tryptophanyl-tRNA(trp) + 21 L-tyrosyl-tRNA(tyr) + 37 L-valyl-tRNA(val) => 1866 ADP + 2475 H+ + 1866 Pi + prothrombin + 42 tRNA(ala) + 44 tRNA(arg) + 25 tRNA(asn) + 35 tRNA(asp) + 26 tRNA(cys) + 26 tRNA(gln) + 51 tRNA(glu) + 49 tRNA(gly) + 13 tRNA(his) + 22 tRNA(ile) + 51 tRNA(leu) + 29 tRNA(lys) + 9 tRNA(met) + 21 tRNA(phe) + 33 tRNA(pro) + 38 tRNA(ser) + 36 tRNA(thr) + 14 tRNA(trp) + 21 tRNA(tyr) + 37 tRNA(val)  (cytosol)
   Genes: F2 Closed in the default model.

14. MAR05164
   2094 ATP + 52 glycyl-tRNA(gly) + 2095 H2O + 61 L-alanyl-tRNA(ala) + 27 L-arginyl-tRNA(arg) + 34 L-asparaginyl-tRNA(asn) + 45 L-aspartyl-tRNA(asp) + 40 L-cysteinyl-tRNA(cys) + 17 L-glutaminyl-tRNA(gln) + 42 L-glutamyl-tRNA(glu) + 19 L-histidyl-tRNA(his) + 15 L-isoleucyl-tRNA(ile) + 65 L-leucyl-tRNA(leu) + 58 L-lysyl-tRNA(lys) + 10 L-methionyl-tRNA(met) + 28 L-phenylalanyl-tRNA(phe) + 32 L-prolyl-tRNA(pro) + 41 L-seryl-tRNA(ser) + 30 L-threonyl-tRNA(thr) + 8 L-tryptophanyl-tRNA(trp) + 26 L-tyrosyl-tRNA(tyr) + 48 L-valyl-tRNA(val) => MAM00186c + 2094 ADP + 2790 H+ + 2094 Pi + 61 tRNA(ala) + 27 tRNA(arg) + 34 tRNA(asn) + 45 tRNA(asp) + 40 tRNA(cys) + 17 tRNA(gln) + 42 tRNA(glu) + 52 tRNA(gly) + 19 tRNA(his) + 15 tRNA(ile) + 65 tRNA(leu) + 58 tRNA(lys) + 10 tRNA(met) + 28 tRNA(phe) + 32 tRNA(pro) + 41 tRNA(ser) + 30 tRNA(thr) + 8 tRNA(trp) + 26 tRNA(tyr) + 48 tRNA(val)  (cytosol)
   Genes: TFRC Closed in the default model.

15. MAR05165
   951 ATP + 18 glycyl-tRNA(gly) + 952 H2O + 39 L-alanyl-tRNA(ala) + 34 L-arginyl-tRNA(arg) + L-asparaginyl-tRNA(asn) + 11 L-aspartyl-tRNA(asp) + 2 L-cysteinyl-tRNA(cys) + 32 L-glutaminyl-tRNA(gln) + 40 L-glutamyl-tRNA(glu) + 2 L-histidyl-tRNA(his) + 2 L-isoleucyl-tRNA(ile) + 41 L-leucyl-tRNA(leu) + 13 L-lysyl-tRNA(lys) + 8 L-methionyl-tRNA(met) + 4 L-phenylalanyl-tRNA(phe) + 8 L-prolyl-tRNA(pro) + 14 L-seryl-tRNA(ser) + 12 L-threonyl-tRNA(thr) + 8 L-tryptophanyl-tRNA(trp) + 4 L-tyrosyl-tRNA(tyr) + 24 L-valyl-tRNA(val) => 951 ADP + apoE + 1264 H+ + 951 Pi + 39 tRNA(ala) + 34 tRNA(arg) + tRNA(asn) + 11 tRNA(asp) + 2 tRNA(cys) + 32 tRNA(gln) + 40 tRNA(glu) + 18 tRNA(gly) + 2 tRNA(his) + 2 tRNA(ile) + 41 tRNA(leu) + 13 tRNA(lys) + 8 tRNA(met) + 4 tRNA(phe) + 8 tRNA(pro) + 14 tRNA(ser) + 12 tRNA(thr) + 8 tRNA(trp) + 4 tRNA(tyr) + 24 tRNA(val)  (cytosol)
   Genes: APOE

16. MAR05166, EC 3.4.24.19
   801 ATP + 11 glycyl-tRNA(gly) + 802 H2O + 23 L-alanyl-tRNA(ala) + 17 L-arginyl-tRNA(arg) + 5 L-asparaginyl-tRNA(asn) + 16 L-aspartyl-tRNA(asp) + 19 L-glutaminyl-tRNA(gln) + 30 L-glutamyl-tRNA(glu) + 6 L-histidyl-tRNA(his) + 41 L-leucyl-tRNA(leu) + 22 L-lysyl-tRNA(lys) + 4 L-methionyl-tRNA(met) + 8 L-phenylalanyl-tRNA(phe) + 10 L-prolyl-tRNA(pro) + 16 L-seryl-tRNA(ser) + 12 L-threonyl-tRNA(thr) + 5 L-tryptophanyl-tRNA(trp) + 7 L-tyrosyl-tRNA(tyr) + 15 L-valyl-tRNA(val) => 801 ADP + apoA1 + 1061 H+ + 801 Pi + 23 tRNA(ala) + 17 tRNA(arg) + 5 tRNA(asn) + 16 tRNA(asp) + 19 tRNA(gln) + 30 tRNA(glu) + 11 tRNA(gly) + 6 tRNA(his) + 41 tRNA(leu) + 22 tRNA(lys) + 4 tRNA(met) + 8 tRNA(phe) + 10 tRNA(pro) + 16 tRNA(ser) + 12 tRNA(thr) + 5 tRNA(trp) + 7 tRNA(tyr) + 15 tRNA(val)  (cytosol)
   Genes: BMP1 Closed in the default model.

17. MAR05167
   315 ATP + 5 glycyl-tRNA(gly) + 316 H2O + 8 L-alanyl-tRNA(ala) + 3 L-asparaginyl-tRNA(asn) + 7 L-aspartyl-tRNA(asp) + 5 L-cysteinyl-tRNA(cys) + 5 L-glutaminyl-tRNA(gln) + 10 L-glutamyl-tRNA(glu) + L-histidyl-tRNA(his) + 4 L-isoleucyl-tRNA(ile) + 6 L-leucyl-tRNA(leu) + 12 L-lysyl-tRNA(lys) + 3 L-methionyl-tRNA(met) + 9 L-phenylalanyl-tRNA(phe) + 3 L-prolyl-tRNA(pro) + 7 L-seryl-tRNA(ser) + 4 L-threonyl-tRNA(thr) + L-tryptophanyl-tRNA(trp) + L-tyrosyl-tRNA(tyr) + 11 L-valyl-tRNA(val) => 315 ADP + 415 H+ + 315 Pi + thioredoxin + 8 tRNA(ala) + 3 tRNA(asn) + 7 tRNA(asp) + 5 tRNA(cys) + 5 tRNA(gln) + 10 tRNA(glu) + 5 tRNA(gly) + tRNA(his) + 4 tRNA(ile) + 6 tRNA(leu) + 12 tRNA(lys) + 3 tRNA(met) + 9 tRNA(phe) + 3 tRNA(pro) + 7 tRNA(ser) + 4 tRNA(thr) + tRNA(trp) + tRNA(tyr) + 11 tRNA(val)  (cytosol)
   Evidence: PMID 14702039, 15164053, 16097034, 1874447, 1998498, 2176490, 2785919, 3170595 Closed in the default model.

18. MAR05168
   498 ATP + 10 glycyl-tRNA(gly) + 499 H2O + 11 L-alanyl-tRNA(ala) + 9 L-arginyl-tRNA(arg) + 4 L-asparaginyl-tRNA(asn) + 12 L-aspartyl-tRNA(asp) + 3 L-cysteinyl-tRNA(cys) + 10 L-glutaminyl-tRNA(gln) + 6 L-glutamyl-tRNA(glu) + 3 L-histidyl-tRNA(his) + 9 L-isoleucyl-tRNA(ile) + 15 L-leucyl-tRNA(leu) + 11 L-lysyl-tRNA(lys) + 4 L-methionyl-tRNA(met) + 6 L-phenylalanyl-tRNA(phe) + 12 L-prolyl-tRNA(pro) + 8 L-seryl-tRNA(ser) + 12 L-threonyl-tRNA(thr) + 2 L-tryptophanyl-tRNA(trp) + 2 L-tyrosyl-tRNA(tyr) + 17 L-valyl-tRNA(val) => 498 ADP + 666 H+ + mitothioredoxin + 498 Pi + 11 tRNA(ala) + 9 tRNA(arg) + 4 tRNA(asn) + 12 tRNA(asp) + 3 tRNA(cys) + 10 tRNA(gln) + 6 tRNA(glu) + 10 tRNA(gly) + 3 tRNA(his) + 9 tRNA(ile) + 15 tRNA(leu) + 11 tRNA(lys) + 4 tRNA(met) + 6 tRNA(phe) + 12 tRNA(pro) + 8 tRNA(ser) + 12 tRNA(thr) + 2 tRNA(trp) + 2 tRNA(tyr) + 17 tRNA(val)  (cytosol)
   Evidence: PMID 10591208, 12032145, 12080052, 15461802, 15489334, 16195549 Closed in the default model.

19. MAR05169
   855 ATP + 21 glycyl-tRNA(gly) + 856 H2O + 21 L-alanyl-tRNA(ala) + 20 L-arginyl-tRNA(arg) + 11 L-asparaginyl-tRNA(asn) + 10 L-aspartyl-tRNA(asp) + 5 L-cysteinyl-tRNA(cys) + 17 L-glutaminyl-tRNA(gln) + 22 L-glutamyl-tRNA(glu) + 6 L-histidyl-tRNA(his) + 10 L-isoleucyl-tRNA(ile) + 31 L-leucyl-tRNA(leu) + 19 L-lysyl-tRNA(lys) + 12 L-methionyl-tRNA(met) + 6 L-phenylalanyl-tRNA(phe) + 12 L-prolyl-tRNA(pro) + 20 L-seryl-tRNA(ser) + 12 L-threonyl-tRNA(thr) + 5 L-tryptophanyl-tRNA(trp) + 4 L-tyrosyl-tRNA(tyr) + 21 L-valyl-tRNA(val) => 855 ADP + 1147 H+ + 855 Pi + STAR + 21 tRNA(ala) + 20 tRNA(arg) + 11 tRNA(asn) + 10 tRNA(asp) + 5 tRNA(cys) + 17 tRNA(gln) + 22 tRNA(glu) + 21 tRNA(gly) + 6 tRNA(his) + 10 tRNA(ile) + 31 tRNA(leu) + 19 tRNA(lys) + 12 tRNA(met) + 6 tRNA(phe) + 12 tRNA(pro) + 20 tRNA(ser) + 12 tRNA(thr) + 5 tRNA(trp) + 4 tRNA(tyr) + 21 tRNA(val)  (cytosol) Closed in the default model.

20. MAR05170
   579 ATP + 13 glycyl-tRNA(gly) + 580 H2O + 10 L-alanyl-tRNA(ala) + 4 L-arginyl-tRNA(arg) + 3 L-asparaginyl-tRNA(asn) + 9 L-aspartyl-tRNA(asp) + 8 L-cysteinyl-tRNA(cys) + 4 L-glutaminyl-tRNA(gln) + 11 L-glutamyl-tRNA(glu) + 3 L-histidyl-tRNA(his) + 12 L-isoleucyl-tRNA(ile) + 28 L-leucyl-tRNA(leu) + 11 L-lysyl-tRNA(lys) + 4 L-methionyl-tRNA(met) + 5 L-phenylalanyl-tRNA(phe) + 19 L-prolyl-tRNA(pro) + 20 L-seryl-tRNA(ser) + 10 L-threonyl-tRNA(thr) + 3 L-tryptophanyl-tRNA(trp) + 4 L-tyrosyl-tRNA(tyr) + 12 L-valyl-tRNA(val) => 579 ADP + GM2A + 767 H+ + 579 Pi + 10 tRNA(ala) + 4 tRNA(arg) + 3 tRNA(asn) + 9 tRNA(asp) + 8 tRNA(cys) + 4 tRNA(gln) + 11 tRNA(glu) + 13 tRNA(gly) + 3 tRNA(his) + 12 tRNA(ile) + 28 tRNA(leu) + 11 tRNA(lys) + 4 tRNA(met) + 5 tRNA(phe) + 19 tRNA(pro) + 20 tRNA(ser) + 10 tRNA(thr) + 3 tRNA(trp) + 4 tRNA(tyr) + 12 tRNA(val)  (cytosol) Closed in the default model.

21. MAR05171
   975 ATP + 28 glycyl-tRNA(gly) + 976 H2O + 38 L-alanyl-tRNA(ala) + 23 L-arginyl-tRNA(arg) + 5 L-asparaginyl-tRNA(asn) + 14 L-aspartyl-tRNA(asp) + 6 L-cysteinyl-tRNA(cys) + 7 L-glutaminyl-tRNA(gln) + 15 L-glutamyl-tRNA(glu) + 10 L-histidyl-tRNA(his) + 6 L-isoleucyl-tRNA(ile) + 37 L-leucyl-tRNA(leu) + 14 L-lysyl-tRNA(lys) + 14 L-methionyl-tRNA(met) + 10 L-phenylalanyl-tRNA(phe) + 26 L-prolyl-tRNA(pro) + 25 L-seryl-tRNA(ser) + 10 L-threonyl-tRNA(thr) + 3 L-tryptophanyl-tRNA(trp) + 14 L-tyrosyl-tRNA(tyr) + 20 L-valyl-tRNA(val) => 975 ADP + apocytochrome-C + 1308 H+ + 975 Pi + 38 tRNA(ala) + 23 tRNA(arg) + 5 tRNA(asn) + 14 tRNA(asp) + 6 tRNA(cys) + 7 tRNA(gln) + 15 tRNA(glu) + 28 tRNA(gly) + 10 tRNA(his) + 6 tRNA(ile) + 37 tRNA(leu) + 14 tRNA(lys) + 14 tRNA(met) + 10 tRNA(phe) + 26 tRNA(pro) + 25 tRNA(ser) + 10 tRNA(thr) + 3 tRNA(trp) + 14 tRNA(tyr) + 20 tRNA(val)  (cytosol) Closed in the default model.

22. MAR05172
   1050 ATP + 18 glycyl-tRNA(gly) + 1051 H2O + 22 L-alanyl-tRNA(ala) + 12 L-arginyl-tRNA(arg) + 12 L-asparaginyl-tRNA(asn) + 26 L-aspartyl-tRNA(asp) + 6 L-cysteinyl-tRNA(cys) + 14 L-glutaminyl-tRNA(gln) + 15 L-glutamyl-tRNA(glu) + 9 L-histidyl-tRNA(his) + 12 L-isoleucyl-tRNA(ile) + 39 L-leucyl-tRNA(leu) + 18 L-lysyl-tRNA(lys) + 8 L-methionyl-tRNA(met) + 20 L-phenylalanyl-tRNA(phe) + 15 L-prolyl-tRNA(pro) + 31 L-seryl-tRNA(ser) + 25 L-threonyl-tRNA(thr) + 7 L-tryptophanyl-tRNA(trp) + 13 L-tyrosyl-tRNA(tyr) + 28 L-valyl-tRNA(val) => 1050 ADP + glycogenin + 1389 H+ + 1050 Pi + 22 tRNA(ala) + 12 tRNA(arg) + 12 tRNA(asn) + 26 tRNA(asp) + 6 tRNA(cys) + 14 tRNA(gln) + 15 tRNA(glu) + 18 tRNA(gly) + 9 tRNA(his) + 12 tRNA(ile) + 39 tRNA(leu) + 18 tRNA(lys) + 8 tRNA(met) + 20 tRNA(phe) + 15 tRNA(pro) + 31 tRNA(ser) + 25 tRNA(thr) + 7 tRNA(trp) + 13 tRNA(tyr) + 28 tRNA(val)  (cytosol)
   Evidence: PMID 10395894, 10721716, 15489334, 8602861, 8661012 Closed in the default model.

23. MAR05174
   1425 ATP + 32 glycyl-tRNA(gly) + 1426 H2O + 34 L-alanyl-tRNA(ala) + 22 L-arginyl-tRNA(arg) + 20 L-asparaginyl-tRNA(asn) + 22 L-aspartyl-tRNA(asp) + 10 L-cysteinyl-tRNA(cys) + 13 L-glutaminyl-tRNA(gln) + 31 L-glutamyl-tRNA(glu) + 16 L-histidyl-tRNA(his) + 25 L-isoleucyl-tRNA(ile) + 38 L-leucyl-tRNA(leu) + 35 L-lysyl-tRNA(lys) + 7 L-methionyl-tRNA(met) + 21 L-phenylalanyl-tRNA(phe) + 20 L-prolyl-tRNA(pro) + 43 L-seryl-tRNA(ser) + 25 L-threonyl-tRNA(thr) + 9 L-tryptophanyl-tRNA(trp) + 17 L-tyrosyl-tRNA(tyr) + 35 L-valyl-tRNA(val) => 1425 ADP + 1904 H+ + LPL + 1425 Pi + 34 tRNA(ala) + 22 tRNA(arg) + 20 tRNA(asn) + 22 tRNA(asp) + 10 tRNA(cys) + 13 tRNA(gln) + 31 tRNA(glu) + 32 tRNA(gly) + 16 tRNA(his) + 25 tRNA(ile) + 38 tRNA(leu) + 35 tRNA(lys) + 7 tRNA(met) + 21 tRNA(phe) + 20 tRNA(pro) + 43 tRNA(ser) + 25 tRNA(thr) + 9 tRNA(trp) + 17 tRNA(tyr) + 35 tRNA(val)  (cytosol) Closed in the default model.

24. PROTEIN_BS
   0.6 alanine + 0.377 arginine + 0.2881 asparagine + 0.359 aspartate + 0.145 cysteine + 0.386 glutamate + 0.322 glutamine + 0.538 glycine + 0.143 histidine + 0.324 isoleucine + 0.564 leucine + 0.57 lysine + 0.138 methionine + 0.219 phenylalanine + 0.313 proline + 0.43 serine + 0.386 threonine + 0.044 tryptophan + 0.182 tyrosine + 0.416 valine => [protein]  (cytosol) Closed in the default model.

Subsystem: Protein assembly